Path2Models BMID000000142263: Citrate cycle (TCA cycle)
Organism: Streptococcus pneumoniae (strain ST556)
12 reactions and 9 genes.
The model assigns no subsystems; reactions are grouped by the KEGG pathway of their KEGG reaction, so a group may be only a fragment of its pathway. Arrows are two-way because the pipeline did not curate directions.

1. pyruvate:thiamin diphosphate acetaldehydetransferase (decarboxylating), EC 1.2.4.1, 2.2.1.6, 4.1.1.1
   H(+) + H(+) + pyruvate + Thiamine diphosphate <-> CO(2) + 2-Hydroxyethyl-ThPP  (intracellular)
   Genes: MYY_1191 or MYY_1192 or MYY_0514 or MYY_0515 or MYY_1189 or MYY_1190

2. R03270, EC 1.2.4.1
   H(+) + [Dihydrolipoyllysine-residue acetyltransferase] S-acetyldihydrolipoyllysine + Thiamine diphosphate <-> 2-Hydroxyethyl-ThPP + Enzyme N6-(lipoyl)lysine  (intracellular)
   Genes: MYY_1191 or MYY_1192 or MYY_1189 or MYY_1190

3. enzyme N6-(dihydrolipoyl)lysine:NAD+ oxidoreductase, EC 1.8.1.4
   H(+) + NADH(2-) + Enzyme N6-(lipoyl)lysine <-> dihydrolipoylprotein + NAD(+)  (intracellular)
   Genes: MYY_1189 or MYY_1190 or MYY_1191 or MYY_1192

4. acetyl-CoA:enzyme N6-(dihydrolipoyl)lysine S-acetyltransferase, EC 2.3.1.12
   dihydrolipoylprotein + acetyl-CoA(4-) <-> CoA + [Dihydrolipoyllysine-residue acetyltransferase] S-acetyldihydrolipoyllysine  (intracellular)
   Genes: MYY_1190 or MYY_1189 or MYY_1191 or MYY_1192

5. succinyl-CoA:enzyme N6-(dihydrolipoyl)lysine S-succinyltransferase, EC 2.3.1.61
   dihydrolipoylprotein + succinyl-CoA(5-) <-> CoA + [Dihydrolipoyllysine-residue succinyltransferase] S-succinyldihydrolipoyllysine  (intracellular)
   Genes: MYY_1189

6. R03316, EC 1.2.4.2
   [Dihydrolipoyllysine-residue succinyltransferase] S-succinyldihydrolipoyllysine + Thiamine diphosphate <-> 3-Carboxy-1-hydroxypropyl-ThPP + Enzyme N6-(lipoyl)lysine  (intracellular)
   Genes: MYY_1189

7. R00621, EC 1.2.4.2
   2 H(+) + 2-oxoglutarate + Thiamine diphosphate <-> CO(2) + 3-Carboxy-1-hydroxypropyl-ThPP  (intracellular)
   Genes: MYY_1189

8. pyruvate:ferredoxin 2-oxidoreductase (CoA-acetylating), EC 1.2.7.-, 1.2.7.1
   H(+) + CO(2) + reduced ferredoxin + acetyl-CoA(4-) <-> CoA + oxidized ferredoxin + pyruvate  (intracellular)
   Genes: MYY_0333 or MYY_0529 or MYY_1189 or MYY_1190 or MYY_1191 or MYY_1192

9. 2-oxoglutarate:ferredoxin oxidoreductase (decarboxylating), EC 1.2.7.3
   2 H(+) + CO(2) + 2 reduced ferredoxin + succinyl-CoA(5-) <-> CoA + 2 oxidized ferredoxin + 2-oxoglutarate  (intracellular)
   Genes: MYY_1189

10. ATP:oxaloacetate carboxy-lyase (transphosphorylating;phosphoenolpyruvate-forming), EC 4.1.1.49
   CO(2) + ADP + phosphoenolpyruvate <-> ATP + oxaloacetate  (intracellular)
   Genes: MYY_1115

11. GTP:oxaloacetate carboxy-lyase (adding GTP;phosphoenolpyruvate-forming), EC 4.1.1.32
   H(+) + oxaloacetate + GTP <-> CO(2) + GDP(2-) + phosphoenolpyruvate  (intracellular)
   Genes: MYY_1115

12. ITP:oxaloacetate carboxy-lyase (adding ITP; phosphoenolpyruvate-forming), EC 4.1.1.32, 4.1.1.49
   H(+) + CO(2) + phosphoenolpyruvate + IDP <-> ITP(3-) + oxaloacetate  (intracellular)
   Genes: MYY_1115

Genes: MYY_1191, MYY_1192, MYY_0514, MYY_0515, MYY_1189, MYY_1190, MYY_0333, MYY_0529, MYY_1115